Phycisphaera-mikurensis (paromita98/RECONSTRUCTION-OF-GENOME-SCALE-METABOLIC-MODEL): pyrimidine deoxyribonucleotides de novo biosynthesis II
Organism: Phycisphaera mikurensis
33 reactions and 2 genes.

reaction | equation | compartment | EC | gene rule | PMID
rxn00076_c0: NAD+ phosphohydrolase | H2O + NAD => 2 H+ + AMP + Nicotinamide ribonucleotide | cytosol | 3.6.1.23, 3.6.1.9, 3.6.1.19 | - | -
rxn00107_c0: ATP:2'-deoxy-5-hydroxymethylcytidine-5'-diphosphate phosphotransferase | ATP + 2'-Deoxy-5-hydroxymethylcytidine-5'-diphosphate <=> ADP + 2'-Deoxy-5-hydroxymethylcytidine-5'-triphosphate | cytosol | 2.7.4.6 | - | -
rxn00117_c0: ATP:UDP phosphotransferase | ATP + UDP <=> ADP + UTP | cytosol | 2.7.4.6 | - | -
rxn00463_c0: Uridine triphosphate pyrophosphohydrolase | H2O + UTP => 2 H+ + PPi + UMP | cytosol | 3.6.1.23, 3.6.1.9, 3.6.1.19 | - | -
rxn00121_c0: FAD nucleotidohydrolase | H2O + FAD => 2 H+ + AMP + FMN | cytosol | 3.6.1.23, 3.6.1.9, 3.6.1.19 | - | -
rxn11007_c0: TMDSf | 5-10-Methylenetetrahydrofolate + dUMP + FMNH2 <=> H+ + FMN + Tetrahydrofolate + dTMP | cytosol | 2.1.1.45 | NC_017080_1_3191725_3190898 | -
rxn01513_c0: ATP:dTMP phosphotransferase | H+ + ATP + dTMP <=> ADP + dTDP | cytosol | 2.7.4.12, 2.7.4.13, 2.7.4.9 | - | -
rxn01512_c0: ATP:dTDP phosphotransferase | ATP + dTDP <=> ADP + TTP | cytosol | 2.7.4.6 | - | -
rxn00212_c0: UDP-glucose glucophosphohydrolase | H2O + UDP-glucose => 2 H+ + UMP + Glucose-1-phosphate | cytosol | 3.6.1.23, 3.6.1.9, 3.6.1.19 | - | -
rxn00237_c0: ATP:GDP phosphotransferase | ATP + GDP <=> ADP + GTP | cytosol | 2.7.4.6 | - | -
rxn00238_c0: ATP:nucleoside-diphosphate phosphotransferase | ATP + NDP <=> ADP + NTP | cytosol | 2.7.4.6 | - | -
rxn00301_c0: GTP diphosphohydrolase (diphosphate-forming) | H2O + GTP => 2 H+ + PPi + GMP | cytosol | 3.6.1.23, 3.6.1.9, 3.6.1.19 | - | -
rxn00359_c0: 3'-phosphoadenylyl-sulfate sulfohydrolase | H2O + 3-phosphoadenylylsulfate => 2 H+ + Adenosine 3-5-bisphosphate + Sulfate | cytosol | 3.6.1.23, 3.6.1.9, 3.6.1.19 | - | -
rxn00409_c0: ATP:CDP phosphotransferase | ATP + CDP <=> ADP + CTP | cytosol | 2.7.4.6 | - | -
rxn00407_c0: CTP aminohydrolase | H+ + H2O + CTP => NH3 + UTP | cytosol | 3.5.4.13 | NC_017080_1_318460_319026 | -
rxn00515_c0: ATP:IDP phosphotransferase | ATP + IDP <=> ADP + ITP | cytosol | 2.7.4.6 | - | -
rxn00514_c0: Inosine 5'-triphosphate pyrophosphohydrolase | H2O + ITP => 2 H+ + PPi + IMP | cytosol | 3.6.1.23, 3.6.1.9, 3.6.1.19 | - | -
rxn00839_c0: ATP:dADP phosphotransferase | ATP + dADP <=> ADP + dATP | cytosol | 2.7.4.6 | - | -
rxn01353_c0: ATP:dGDP phosphotransferase | ATP + dGDP <=> ADP + dGTP | cytosol | 2.7.4.6 | - | -
rxn01351_c0: 2'-Deoxyguanosine 5'-triphosphate diphosphohydrolase | H2O + dGTP => 2 H+ + PPi + dGMP | cytosol | 3.6.1.23, 3.6.1.9, 3.6.1.19 | - | -
rxn01673_c0: ATP:dCDP phosphotransferase | ATP + dCDP <=> ADP + dCTP | cytosol | 2.7.4.6 | - | -
rxn01672_c0: dCTP aminohydrolase | H+ + H2O + dCTP => NH3 + dUTP | cytosol | 3.5.4.13 | NC_017080_1_318460_319026 | -
rxn01519_c0: dUTP nucleotidohydrolase | H2O + dUTP => 2 H+ + PPi + dUMP | cytosol | 3.6.1.23, 3.6.1.9, 3.6.1.19 | - | -
rxn01517_c0: ATP:dUMP phosphotransferase | H+ + ATP + dUMP <=> ADP + dUDP | cytosol | 2.7.4.12, 2.7.4.13, 2.7.4.9 | - | -
rxn01678_c0: ATP:dUDP phosphotransferase | ATP + dUDP <=> ADP + dUTP | cytosol | 2.7.4.6 | - | -
rxn01520_c0: 5,10-Methylenetetrahydrofolate:dUMP C-methyltransferase | 5-10-Methylenetetrahydrofolate + dUMP => Dihydrofolate + dTMP | cytosol | 2.1.1.45 | NC_017080_1_3191725_3190898 | -
rxn01962_c0: XTP pyrophosphohydrolase | H2O + XTP => 2 H+ + PPi + XMP | cytosol | 3.6.1.23, 3.6.1.9, 3.6.1.19 | - | -
rxn02154_c0: Deamino-NAD+ nucleotidohydrolase | H2O + Deamido-NAD => 2 H+ + AMP + Nicotinate ribonucleotide | cytosol | 3.6.1.23, 3.6.1.9, 3.6.1.19 | - | -
rxn02176_c0: Dephospho-CoA nucleotidohydrolase | H2O + Dephospho-CoA => 2 H+ + AMP + Phosphopantetheine | cytosol | 3.6.1.23, 3.6.1.9, 3.6.1.19 | - | -
rxn02517_c0: ATP:dIDP phosphotransferase | ATP + dIDP <=> ADP + dITP | cytosol | 2.7.4.6 | - | -
rxn02518_c0: 2'-Deoxyinosine-5'-triphosphate pyrophosphohydrolase | H2O + dITP => 2 H+ + PPi + dIMP | cytosol | 3.6.1.23, 3.6.1.9, 3.6.1.19 | - | -
rxn05763_c0: Dinucleotide nucleotidohydrolase | H2O + Dinucleotide => 2 Mononucleotide | cytosol | 3.6.1.23, 3.6.1.9, 3.6.1.19 | - | -
rxn11771_c0: inosine triphosphate pyrophosphatase | H2O + 6-Thioinosine-5'-triphosphate => H+ + PPi + 6-Thioinosine 5'-monophosphate | cytosol | 3.6.1.23, 3.6.1.9, 3.6.1.19 | - | -

Genes: NC_017080_1_318460_319026, NC_017080_1_3191725_3190898